Geraniol degradation in an organism or community that the file does not name
Subsystem of FNED7-bin-2 (celawson87/reverseEcology), a genome-scale metabolic model of an organism or community that the file does not name. It holds 3 reactions and 1 gene.
The model file names no subsystems; reactions are grouped by the subsystem or pathway that their identifiers have in BiGG, VMH, KEGG or MetaCyc, so a group may be only a fragment of its pathway.

1. rxn07875 (rxn07875_c), EC 1.2.1.-, 1.2.1.86
   H2O + NAD + Geranial <=> NADH + 2 H+ + Geranic acid  (cytosol)
   Genes: FNED7-bin-2_CDS_2220

2. rxn07876 (rxn07876_c), EC 1.2.1.-
   H2O + NAD + (R)-(+)-Citronellal <=> NADH + 2 H+ + Citronellate  (cytosol)
   Genes: FNED7-bin-2_CDS_2220

3. rxn07885 (rxn07885_c), EC 1.2.1.-
   H2O + NAD + (S)-(-)-Citronellal <=> NADH + 2 H+ + Citronellate  (cytosol)
   Genes: FNED7-bin-2_CDS_2220